KpSC_pan_metabolic_model_v2 (lazzarigioele/paper_gempipe): Pyrimidine metabolism
Organism: Klebsiella pneumoniae subsp. pneumoniae MGH 78578
20 reactions and 13 genes.
The model file names no subsystems; reactions are grouped by the subsystem or pathway that their identifiers have in BiGG, VMH, KEGG or MetaCyc, so a group may be only a fragment of its pathway.

- 2'-Deoxy-5-hydroxymethylcytidine-5'-diphosphate + ATP + H+ -> 2'-Deoxy-5-hydroxymethylcytidine-5'-triphosphate + ADP in the cytosol. 2'-deoxy-5-hydroxymethylcytidine-5'-diphosphate phosphotransferase, encoded by ndk.
- CMP + H2O + 2 H+ -> Cytosine + D-Ribose 5-phosphate in the cytosol. cytidine-5'-monophosphate phosphoribohydrolase, encoded by KPN_03138.
- Cytosine + Alpha-D-Ribose 1-phosphate -> Cytidine + Phosphate in the cytosol. Pyrimidine-nucleoside phosphorylase (cytosine) (EC 2.4.2.2), encoded by KPN_00335.
- Cytidine + DATP -> CMP + DADP + H+ in the cytosol. DATP:cytidine 5'-phosphotransferase (EC 2.7.1.48), encoded by udk.
- Cytidine + DCTP -> CMP + DCDP + H+ in the cytosol. DCTP:cytidine 5'-phosphotransferase (EC 2.7.1.48), encoded by udk.
- Cytidine + DTTP -> CMP + DTDP + H+ in the cytosol. DTTP:cytidine 5'-phosphotransferase (EC 2.7.1.48), encoded by udk.
- Cytidine + DUTP -> CMP + DUDP + H+ in the cytosol. DUTP:cytidine 5'-phosphotransferase (EC 2.7.1.48), encoded by udk.
- Cytidine + ITP -> CMP + H+ + IDP in the cytosol. ITP:cytidine 5'-phosphotransferase (EC 2.7.1.48), encoded by udk.
- Cytidine + UTP -> CMP + H+ + UDP in the cytosol. UTP:cytidine 5'-phosphotransferase (EC 2.7.1.48), encoded by udk.
- DATP + Uridine -> DADP + H+ + UMP in the cytosol. DATP:uridine 5'-phosphotransferase (EC 2.7.1.48), encoded by udk.
- DCMP + H2O + H+ -> DUMP + Ammonium in the cytosol. DCMP deaminase (EC 3.5.4.12), encoded by 16870_8_45_04133 or 16852_1_9_02358 or 16870_8_79_04450.
- DUMP + H+ + 5,10-Methylenetetrahydrofolate + Nicotinamide adenine dinucleotide phosphate - reduced -> DTMP + Nicotinamide adenine dinucleotide phosphate + 5,6,7,8-Tetrahydrofolate in the cytosol. Thymidylate synthase (FAD dependent) (EC 2.1.1.148), encoded by 16703_7_6_02233.
- CTP + H2O + H+ -> Ammonium + UTP in the cytosol. DCTP deaminase (EC 3.5.4.13), encoded by dcd or Klebsiella_pneumoniae_INF358_04945.
- H2O + UTP -> H+ + Phosphate + UDP in the cytosol. Nucleoside-triphosphatase (UTP) (EC 3.6.1.39, 3.6.1.5, 3.1.3.2, 3.6.1.15), encoded by K_pneumoniae_DHQP1605752_01351.
- Uridine + UTP -> H+ + UDP + UMP in the cytosol. UTP:uridine 5'-phosphotransferase (EC 2.7.1.48), encoded by udk.
- DCTP + Uridine -> DCDP + H+ + UMP in the cytosol. DCTP:uridine 5'-phosphotransferase (EC 2.7.1.48), encoded by udk.
- DTTP + Uridine -> DTDP + H+ + UMP in the cytosol. DTTP:uridine 5'-phosphotransferase (EC 2.7.1.48), encoded by udk.
- DUTP + Uridine -> DUDP + H+ + UMP in the cytosol. DUTP:uridine 5'-phosphotransferase (EC 2.7.1.48), encoded by udk.
- H2O + Ureidoacrylate -> 3-Aminoacrylate + Carbamate + 2 H+ in the cytosol. Ureidoacrylate amidohydrolase, encoded by 16852_1_32_05048 or KPN_01037.
- ITP + Uridine -> H+ + IDP + UMP in the cytosol. Uridine kinase (ITP:Uridine) (EC 2.7.1.48), encoded by udk.

Genes: ndk, KPN_03138, udk, 16870_8_45_04133, 16852_1_9_02358, 16870_8_79_04450, dcd, Klebsiella_pneumoniae_INF358_04945, K_pneumoniae_DHQP1605752_01351, KPN_00335, 16703_7_6_02233, 16852_1_32_05048, KPN_01037